Transport, periplasmatic in Escherichia coli 99 1805 (part 3 of 6)
Subsystem of AGORA2 Escherichia coli 99 1805, a genome-scale metabolic model of Escherichia coli 99 1805, version 2.01. It holds 1142 reactions.

- cerivastatin-M23-glucuronide [periplasm] + proton [periplasm] -> cerivastatin-M23-glucuronide [cytosol] + proton [cytosol]. Glucuronate transport in via proton symport cerivastatin-M23-glucuronide, periplasmatic, no gene assigned.
- Cyanate [extracellular space] <-> Cyanate [periplasm]. Cyanate diffusion extracellular to periplasm, no gene assigned.
- Cyanate [periplasm] + proton [periplasm] -> Cyanate [cytosol] + proton [cytosol]. Cyanate transport via proton symport, periplasmatic, no gene assigned.
- Cytidine [extracellular space] <-> Cytidine [periplasm]. Cytidine diffusion extracellular to periplasm, no gene assigned.
- Cytidine [periplasm] + proton [periplasm] -> Cytidine [cytosol] + proton [cytosol]. cytidine transport in via proton symport, periplasmatic, no gene assigned.
- Cytidine [periplasm] + Sodium [periplasm] -> Cytidine [cytosol] + Sodium [cytosol]. Cytidine Transport in via Sodium Symport, periplasmatic, no gene assigned.
- Clonazepam [extracellular space] <-> Clonazepam [periplasm]. Clonazepam diffusion extracellular to periplasm, no gene assigned.
- Deaminated Amiodarone Glucuronide (M14) [extracellular space] <-> Deaminated Amiodarone Glucuronide (M14) [periplasm]. Deaminated Amiodarone Glucuronide (M14) diffusion extracellular to periplasm, no gene assigned.
- Deaminated Amiodarone Glucuronide (M14) [periplasm] + proton [periplasm] -> Deaminated Amiodarone Glucuronide (M14) [cytosol] + proton [cytosol]. Glucuronate transport in via proton symport Deaminated Amiodarone Glucuronide (M14), periplasmatic, no gene assigned.
- Deaminated Amiodarone (M5) [cytosol] -> Deaminated Amiodarone (M5) [periplasm]. beta-glucuronidase reaction product export Deaminated Amiodarone (M5), periplasmatic, no gene assigned.
- Deaminated Amiodarone (M5) [extracellular space] <-> Deaminated Amiodarone (M5) [periplasm]. Deaminated Amiodarone (M5) diffusion extracellular to periplasm, no gene assigned.
- 2-deoxyadenosine [extracellular space] <-> 2-deoxyadenosine [periplasm]. 2-deoxyadenosine diffusion extracellular to periplasm, no gene assigned.
- 2-deoxyadenosine [periplasm] + proton [periplasm] <-> 2-deoxyadenosine [cytosol] + proton [cytosol]. deoxyadenosine transport in via proton symport reversible, periplasmatic, no gene assigned.
- Diclofenac Acyl Glucuronide [extracellular space] <-> Diclofenac Acyl Glucuronide [periplasm]. Diclofenac Acyl Glucuronide diffusion extracellular to periplasm, no gene assigned.
- Diclofenac Acyl Glucuronide [periplasm] + proton [periplasm] -> Diclofenac Acyl Glucuronide [cytosol] + proton [cytosol]. Glucuronate transport in via proton symport Diclofenac Acyl Glucuronide, periplasmatic, no gene assigned.
- Diclofenac [cytosol] -> Diclofenac [periplasm]. beta-glucuronidase reaction product export Diclofenac, periplasmatic, no gene assigned.
- Diclofenac [extracellular space] <-> Diclofenac [periplasm]. Diclofenac diffusion extracellular to periplasm, no gene assigned.
- deoxycholic acid [extracellular space] <-> deoxycholic acid [periplasm]. deoxycholic acid diffusion extracellular to periplasm, no gene assigned.
- Deoxycytidine [extracellular space] <-> Deoxycytidine [periplasm]. Deoxycytidine diffusion extracellular to periplasm, no gene assigned.
- Deoxycytidine [periplasm] + proton [periplasm] <-> Deoxycytidine [cytosol] + proton [cytosol]. deoxycytidine transport in via proton symport reversible, periplasmatic, no gene assigned.
- Di-N-Desethylamiodarone Glucuronide Conjugate (DDEA_Glc) [extracellular space] <-> Di-N-Desethylamiodarone Glucuronide Conjugate (DDEA_Glc) [periplasm]. Di-N-Desethylamiodarone Glucuronide Conjugate (DDEA_Glc)  diffusion extracellular to periplasm, no gene assigned.
- Di-N-Desethylamiodarone Glucuronide Conjugate (DDEA_Glc) [periplasm] + proton [periplasm] -> Di-N-Desethylamiodarone Glucuronide Conjugate (DDEA_Glc) [cytosol] + proton [cytosol]. Glucuronate transport in via proton symport Di-N-Desethylamiodarone Glucuronide Conjugate (DDEA_Glc), periplasmatic, no gene assigned.
- Di-N-Desethylamiodarone (DDEA) [cytosol] -> Di-N-Desethylamiodarone (DDEA) [periplasm]. beta-glucuronidase reaction product export Di-N-Desethylamiodarone (DDEA), periplasmatic, no gene assigned.
- Di-N-Desethylamiodarone (DDEA) [extracellular space] <-> Di-N-Desethylamiodarone (DDEA) [periplasm]. Di-N-Desethylamiodarone (DDEA)  diffusion extracellular to periplasm, no gene assigned.
- Desmethylastemozole Glucuronide [extracellular space] <-> Desmethylastemozole Glucuronide [periplasm]. Desmethylastemozole Glucuronide diffusion extracellular to periplasm, no gene assigned.
- Desmethylastemozole Glucuronide [periplasm] + proton [periplasm] -> Desmethylastemozole Glucuronide [cytosol] + proton [cytosol]. Glucuronate transport in via proton symport Desmethylastemozole Glucuronide, periplasmatic, no gene assigned.
- Desmethylastemizole [cytosol] -> Desmethylastemizole [periplasm]. beta-glucuronidase reaction product export Desmethylastemizole, periplasmatic, no gene assigned.
- Desmethylastemizole [extracellular space] <-> Desmethylastemizole [periplasm]. Desmethylastemizole diffusion extracellular to periplasm, no gene assigned.
- Gemcitabine [extracellular space] <-> Gemcitabine [periplasm]. Gemcitabine diffusion extracellular to periplasm, no gene assigned.
- Gemcitabine + Water + proton -> 2,2-Difluorodeoxyuridine + Ammonium in the periplasm. Cytidine Deaminase (Gemcitabine), periplasmatic, no gene assigned.
- 2,2-Difluorodeoxyuridine [extracellular space] <-> 2,2-Difluorodeoxyuridine [periplasm]. 2,2-Difluorodeoxyuridine diffusion extracellular to periplasm, no gene assigned.
- glycochenodeoxycholate [extracellular space] <-> glycochenodeoxycholate [periplasm]. glycochenodeoxycholate diffusion extracellular to periplasm, no gene assigned.
- Deoxyguanosine [extracellular space] <-> Deoxyguanosine [periplasm]. Deoxyguanosine diffusion extracellular to periplasm, no gene assigned.
- Deoxyguanosine [periplasm] + proton [periplasm] -> Deoxyguanosine [cytosol] + proton [cytosol]. deoxyguanosine transport in via proton symport, periplasmatic, no gene assigned.
- 2,3-dihydroxicinnamic acid [extracellular space] <-> 2,3-dihydroxicinnamic acid [periplasm]. 2,3-dihydroxicinnamic acid diffusion extracellular to periplasm, no gene assigned.
- 2,3-dihydroxicinnamic acid [periplasm] + proton [periplasm] <-> 2,3-dihydroxicinnamic acid [cytosol] + proton [cytosol]. 2,3-dihydroxicinnamic acid transport in via proton symport reversible, periplasmatic, no gene assigned.
- 3-(2,3-Dihydroxyphenyl)propanoate [extracellular space] <-> 3-(2,3-Dihydroxyphenyl)propanoate [periplasm]. 3-(2,3-Dihydroxyphenyl)propanoate diffusion extracellular to periplasm, no gene assigned.
- 3-(2,3-Dihydroxyphenyl)propanoate [periplasm] + proton [periplasm] <-> 3-(2,3-Dihydroxyphenyl)propanoate [cytosol] + proton [cytosol]. 3-(2,3-Dihydroxyphenyl)propanoate transport in via proton symport reversible, periplasmatic, no gene assigned.
- Digoxin 16-Glucuronide [extracellular space] <-> Digoxin 16-Glucuronide [periplasm]. Digoxin 16-Glucuronide diffusion extracellular to periplasm, no gene assigned.
- Digoxin 16-Glucuronide [periplasm] + proton [periplasm] -> Digoxin 16-Glucuronide [cytosol] + proton [cytosol]. Glucuronate transport in via proton symport Digoxin 16-Glucuronide, periplasmatic, no gene assigned.
- Digoxin [cytosol] -> Digoxin [periplasm]. beta-glucuronidase reaction product export Digoxin, periplasmatic, no gene assigned.
- Digoxin [extracellular space] <-> Digoxin [periplasm]. Digoxin diffusion extracellular to periplasm, no gene assigned.
- Deoxyinosine [extracellular space] <-> Deoxyinosine [periplasm]. Deoxyinosine diffusion extracellular to periplasm, no gene assigned.
- Deoxyinosine [periplasm] + proton [periplasm] -> Deoxyinosine [cytosol] + proton [cytosol]. deoxyinosine transport in via proton symport, periplasmatic, no gene assigned.
- Deleobuvir Glucuronide [extracellular space] <-> Deleobuvir Glucuronide [periplasm]. Deleobuvir Glucuronide diffusion extracellular to periplasm, no gene assigned.
- Deleobuvir Glucuronide [periplasm] + proton [periplasm] -> Deleobuvir Glucuronide [cytosol] + proton [cytosol]. Glucuronate transport in via proton symport Deleobuvir Glucuronide, periplasmatic, no gene assigned.
- Deleobuvir [cytosol] -> Deleobuvir [periplasm]. beta-glucuronidase reaction product export Deleobuvir, periplasmatic, no gene assigned.
- Deleobuvir [extracellular space] <-> Deleobuvir [periplasm]. Deleobuvir diffusion extracellular to periplasm, no gene assigned.
- Dimethylamine [extracellular space] <-> Dimethylamine [periplasm]. Dimethylamine diffusion extracellular to periplasm, no gene assigned.
- Dimethylamine [periplasm] + proton [periplasm] <-> Dimethylamine [cytosol] + proton [cytosol]. Dimethylamine transport via proton symport, reversible, periplasmatic, no gene assigned.
- Dimethyl sulfoxide [extracellular space] <-> Dimethyl sulfoxide [periplasm]. Dimethyl sulfoxide diffusion extracellular to periplasm, no gene assigned.
- Dimethyl sulfide [extracellular space] <-> Dimethyl sulfide [periplasm]. Dimethyl sulfide diffusion extracellular to periplasm, no gene assigned.
- 5-O-Desmethyl Donepezil [cytosol] -> 5-O-Desmethyl Donepezil [periplasm]. beta-glucuronidase reaction product export 5-O-Desmethyl Donepezil, periplasmatic, no gene assigned.
- 5-O-Desmethyl Donepezil [extracellular space] <-> 5-O-Desmethyl Donepezil [periplasm]. 5-O-Desmethyl Donepezil diffusion extracellular to periplasm, no gene assigned.
- 6-O-Desmethyldonepezil [cytosol] -> 6-O-Desmethyldonepezil [periplasm]. beta-glucuronidase reaction product export 6-O-Desmethyldonepezil, periplasmatic, no gene assigned.
- 6-O-Desmethyldonepezil [extracellular space] <-> 6-O-Desmethyldonepezil [periplasm]. 6-O-Desmethyldonepezil diffusion extracellular to periplasm, no gene assigned.
- Donepezil Metabolite M11 [extracellular space] <-> Donepezil Metabolite M11 [periplasm]. Donepezil Metabolite M11 diffusion extracellular to periplasm, no gene assigned.
- Donepezil Metabolite M11 [periplasm] + proton [periplasm] -> Donepezil Metabolite M11 [cytosol] + proton [cytosol]. Glucuronate transport in via proton symport Donepezil Metabolite M11, periplasmatic, no gene assigned.
- Donepezil Metabolite M12 [extracellular space] <-> Donepezil Metabolite M12 [periplasm]. Donepezil Metabolite M12 diffusion extracellular to periplasm, no gene assigned.
- Donepezil Metabolite M12 [periplasm] + proton [periplasm] -> Donepezil Metabolite M12 [cytosol] + proton [cytosol]. Glucuronate transport in via proton symport Donepezil Metabolite M12, periplasmatic, no gene assigned.
- Donepezil Metabolite M13 [extracellular space] <-> Donepezil Metabolite M13 [periplasm]. Donepezil Metabolite M13 diffusion extracellular to periplasm, no gene assigned.
- Donepezil Metabolite M13 [periplasm] + proton [periplasm] -> Donepezil Metabolite M13 [cytosol] + proton [cytosol]. Glucuronate transport in via proton symport Donepezil Metabolite M13, periplasmatic, no gene assigned.
- Donepezil Metabolite M14 [extracellular space] <-> Donepezil Metabolite M14 [periplasm]. Donepezil Metabolite M14 diffusion extracellular to periplasm, no gene assigned.
- Donepezil Metabolite M14 [periplasm] + proton [periplasm] -> Donepezil Metabolite M14 [cytosol] + proton [cytosol]. Glucuronate transport in via proton symport Donepezil Metabolite M14, periplasmatic, no gene assigned.
- Donepezil Metabolite M9 [cytosol] -> Donepezil Metabolite M9 [periplasm]. beta-glucuronidase reaction product export Donepezil Metabolite M9, periplasmatic, no gene assigned.
- Donepezil Metabolite M9 [extracellular space] <-> Donepezil Metabolite M9 [periplasm]. Donepezil Metabolite M9 diffusion extracellular to periplasm, no gene assigned.
- Etravarine Dihydroxylated Glucuronide [extracellular space] <-> Etravarine Dihydroxylated Glucuronide [periplasm]. Etravarine Dihydroxylated Glucuronide diffusion extracellular to periplasm, no gene assigned.
- Etravarine Dihydroxylated Glucuronide [periplasm] + proton [periplasm] -> Etravarine Dihydroxylated Glucuronide [cytosol] + proton [cytosol]. Glucuronate transport in via proton symport Etravarine Dihydroxylated Glucuronide, periplasmatic, no gene assigned.
- Etravarine Dihydroxylated (M4, M5, M6) [cytosol] -> Etravarine Dihydroxylated (M4, M5, M6) [periplasm]. beta-glucuronidase reaction product export Etravarine Dihydroxylated (M4  M5  M6), periplasmatic, no gene assigned.
- Etravarine Dihydroxylated (M4, M5, M6) [extracellular space] <-> Etravarine Dihydroxylated (M4, M5, M6) [periplasm]. Etravarine Dihydroxylated (M4, M5, M6) diffusion extracellular to periplasm, no gene assigned.
- Dihydroxyvoriconazole Glucuronide [extracellular space] <-> Dihydroxyvoriconazole Glucuronide [periplasm]. Dihydroxyvoriconazole Glucuronide diffusion extracellular to periplasm, no gene assigned.
- Dihydroxyvoriconazole Glucuronide [periplasm] + proton [periplasm] -> Dihydroxyvoriconazole Glucuronide [cytosol] + proton [cytosol]. Glucuronate transport in via proton symport Dihydroxyvoriconazole Glucuronide, periplasmatic, no gene assigned.
- Dihydroxyvoriconazole [cytosol] -> Dihydroxyvoriconazole [periplasm]. beta-glucuronidase reaction product export Dihydroxyvoriconazole, periplasmatic, no gene assigned.
- Dihydroxyvoriconazole [extracellular space] <-> Dihydroxyvoriconazole [periplasm]. Dihydroxyvoriconazole diffusion extracellular to periplasm, no gene assigned.
- 2-deoxy-D-ribose [extracellular space] <-> 2-deoxy-D-ribose [periplasm]. 2-deoxy-D-ribose diffusion extracellular to periplasm, no gene assigned.
- ATP [cytosol] + 2-deoxy-D-ribose [periplasm] + Water [cytosol] -> ADP [cytosol] + 2-deoxy-D-ribose [cytosol] + proton [cytosol] + hydrogenphosphate [cytosol]. Deoxyribose transport via ABC system, periplasmatic, no gene assigned.
- Deoxyuridine [extracellular space] <-> Deoxyuridine [periplasm]. Deoxyuridine diffusion extracellular to periplasm, no gene assigned.
- Deoxyuridine [periplasm] + proton [periplasm] -> Deoxyuridine [cytosol] + proton [cytosol]. deoxyuridine transport in via proton symport, periplasmatic, no gene assigned.
- Dextrorphan O-Glucuronide [extracellular space] <-> Dextrorphan O-Glucuronide [periplasm]. Dextrorphan O-Glucuronide diffusion extracellular to periplasm, no gene assigned.
- Dextrorphan O-Glucuronide [periplasm] + proton [periplasm] -> Dextrorphan O-Glucuronide [cytosol] + proton [cytosol]. Glucuronate transport in via proton symport Dextrorphan O-Glucuronide, periplasmatic, no gene assigned.
- Dextrorphan [cytosol] -> Dextrorphan [periplasm]. beta-glucuronidase reaction product export Dextrorphan, periplasmatic, no gene assigned.
- Dextrorphan [extracellular space] <-> Dextrorphan [periplasm]. Dextrorphan diffusion extracellular to periplasm, no gene assigned.
- Efavirenz Glucuronide [extracellular space] <-> Efavirenz Glucuronide [periplasm]. Efavirenz Glucuronide diffusion extracellular to periplasm, no gene assigned.
- Efavirenz Glucuronide [periplasm] + proton [periplasm] -> Efavirenz Glucuronide [cytosol] + proton [cytosol]. Glucuronate transport in via proton symport Efavirenz Glucuronide, periplasmatic, no gene assigned.
- Efavirenz [cytosol] -> Efavirenz [periplasm]. beta-glucuronidase reaction product export Efavirenz, periplasmatic, no gene assigned.
- Efavirenz [extracellular space] <-> Efavirenz [periplasm]. Efavirenz diffusion extracellular to periplasm, no gene assigned.
- Eltrombopag Glucuronide (M2) [extracellular space] <-> Eltrombopag Glucuronide (M2) [periplasm]. Eltrombopag Glucuronide (M2) diffusion extracellular to periplasm, no gene assigned.
- Eltrombopag Glucuronide (M2) [periplasm] + proton [periplasm] -> Eltrombopag Glucuronide (M2) [cytosol] + proton [cytosol]. Glucuronate transport in via proton symport Eltrombopag Glucuronide (M2), periplasmatic, no gene assigned.
- Eltrombopag M3 (Glucuronide Conjugate) [extracellular space] <-> Eltrombopag M3 (Glucuronide Conjugate) [periplasm]. Eltrombopag M3 (Glucuronide Conjugate) diffusion extracellular to periplasm, no gene assigned.
- Eltrombopag M3 (Glucuronide Conjugate) [periplasm] + proton [periplasm] -> Eltrombopag M3 (Glucuronide Conjugate) [cytosol] + proton [cytosol]. Glucuronate transport in via proton symport Eltrombopag M3 (Glucuronide Conjugate), periplasmatic, no gene assigned.
- Eltrombopag M4 (Glucuronide Conjugate) [extracellular space] <-> Eltrombopag M4 (Glucuronide Conjugate) [periplasm]. Eltrombopag M4 (Glucuronide Conjugate) diffusion extracellular to periplasm, no gene assigned.
- Eltrombopag M4 (Glucuronide Conjugate) [periplasm] + proton [periplasm] -> Eltrombopag M4 (Glucuronide Conjugate) [cytosol] + proton [cytosol]. Glucuronate transport in via proton symport Eltrombopag M4 (Glucuronide Conjugate), periplasmatic, no gene assigned.
- Eltrombopag [cytosol] -> Eltrombopag [periplasm]. beta-glucuronidase reaction product export Eltrombopag, periplasmatic, no gene assigned.
- Eltrombopag [extracellular space] <-> Eltrombopag [periplasm]. Eltrombopag diffusion extracellular to periplasm, no gene assigned.
- 17beta-estradiol 3-glucosiduronic acid [extracellular space] <-> 17beta-estradiol 3-glucosiduronic acid [periplasm]. 17beta-estradiol 3-glucosiduronic acid diffusion extracellular to periplasm, no gene assigned.
- 17beta-estradiol 3-glucosiduronic acid [periplasm] + proton [periplasm] -> 17beta-estradiol 3-glucosiduronic acid [cytosol] + proton [cytosol]. Glucuronate transport in via proton symport estradiol-17-glucuronide, periplasmatic, no gene assigned.
- Estradiol c [cytosol] -> Estradiol c [periplasm]. beta-glucuronidase reaction product export estradiol, periplasmatic, no gene assigned.
- Estradiol c [extracellular space] <-> Estradiol c [periplasm]. estradiol diffusion extracellular to periplasm, no gene assigned.
- 16-Glucuronide-estriol [extracellular space] <-> 16-Glucuronide-estriol [periplasm]. 16-Glucuronide-estriol diffusion extracellular to periplasm, no gene assigned.
- 16-Glucuronide-estriol [periplasm] + proton [periplasm] -> 16-Glucuronide-estriol [cytosol] + proton [cytosol]. Glucuronate transport in via proton symport estriol-16-glucuronide, periplasmatic, no gene assigned.
- Estriol c [cytosol] -> Estriol c [periplasm]. beta-glucuronidase reaction product export estriol, periplasmatic, no gene assigned.
- Estriol c [extracellular space] <-> Estriol c [periplasm]. estriol diffusion extracellular to periplasm, no gene assigned.
- estrone 3-glucosiduronic acid [extracellular space] <-> estrone 3-glucosiduronic acid [periplasm]. estrone 3-glucosiduronic acid diffusion extracellular to periplasm, no gene assigned.
- estrone 3-glucosiduronic acid [periplasm] + proton [periplasm] -> estrone 3-glucosiduronic acid [cytosol] + proton [cytosol]. Glucuronate transport in via proton symport Estrone-3-glucuronide, periplasmatic, no gene assigned.
- Estrone cytosol [extracellular space] <-> Estrone cytosol [periplasm]. estrone diffusion extracellular to periplasm, no gene assigned.
- Estrone cytosol [cytosol] -> Estrone cytosol [periplasm]. beta-glucuronidase reaction product export estrone, periplasmatic, no gene assigned.
- Ethanolamine [extracellular space] <-> Ethanolamine [periplasm]. etha[c] diffusion extracellular to periplasm, no gene assigned.
- Ethanolamine [periplasm] + proton [periplasm] -> Ethanolamine [cytosol] + proton [cytosol]. Ethanolamine transport in via proton symport, periplasmatic, no gene assigned.
- ethanesulfonate [extracellular space] <-> ethanesulfonate [periplasm]. ethanesulfonate diffusion extracellular to periplasm, no gene assigned.
- ATP [cytosol] + ethanesulfonate [periplasm] + Water [cytosol] -> ADP [cytosol] + ethanesulfonate [cytosol] + proton [cytosol] + hydrogenphosphate [cytosol]. ethanesulfonate transport via ABC system, periplasmatic, no gene assigned.
- Ethanol [extracellular space] <-> Ethanol [periplasm]. ethanol diffusion extracellular to periplasm, no gene assigned.
- Ethanol [periplasm] + proton [periplasm] <-> Ethanol [cytosol] + proton [cytosol]. ethanol reversible transport via proton symport, periplasmatic, no gene assigned.
- Ezetimibe Glucuronide [extracellular space] <-> Ezetimibe Glucuronide [periplasm]. Ezetimibe Glucuronide diffusion extracellular to periplasm, no gene assigned.
- Ezetimibe Glucuronide [periplasm] + proton [periplasm] -> Ezetimibe Glucuronide [cytosol] + proton [cytosol]. Glucuronate transport in via proton symport Ezetimibe Glucuronide, periplasmatic, no gene assigned.
- Ezetimibe [cytosol] -> Ezetimibe [periplasm]. beta-glucuronidase reaction product export Ezetimibe, periplasmatic, no gene assigned.
- Ezetimibe [extracellular space] <-> Ezetimibe [periplasm]. Ezetimibe diffusion extracellular to periplasm, no gene assigned.
- formaldehyde [extracellular space] <-> formaldehyde [periplasm]. formaldehyde diffusion extracellular to periplasm, no gene assigned.
- formaldehyde [periplasm] <-> formaldehyde [cytosol]. Free Diffusion, periplasmatic, no gene assigned.
- 5-Fluorocytosine [extracellular space] <-> 5-Fluorocytosine [periplasm]. 5-Fluorocytosine diffusion extracellular to periplasm, no gene assigned.
- 5-Fluorocytosine [periplasm] <-> 5-Fluorocytosine [cytosol]. 5-fluorocytosine transport via Faciliated Diffusion, periplasmatic, no gene assigned.
- Fe2+ [extracellular space] <-> Fe2+ [periplasm]. Fe2+ diffusion extracellular to periplasm, no gene assigned.
- ATP [cytosol] + Fe2+ [periplasm] + Water [cytosol] -> ADP [cytosol] + Fe2+ [cytosol] + proton [cytosol] + hydrogenphosphate [cytosol]. iron (II) transport via ABC system, periplasmatic, no gene assigned.
- Fe3+ [extracellular space] <-> Fe3+ [periplasm]. Fe3+ diffusion extracellular to periplasm, no gene assigned.
- ATP [cytosol] + Fe3+ [periplasm] + Water [cytosol] -> ADP [cytosol] + Fe3+ [cytosol] + proton [cytosol] + hydrogenphosphate [cytosol]. iron (III) transport via ABC system, periplasmatic (EC 3.6.3.30), no gene assigned.
- Fe3+ [periplasm] -> Fe3+ [cytosol]. iron III transport, periplasmatic, no gene assigned.
- Ferrichrome [extracellular space] <-> Ferrichrome [periplasm]. Ferrichrome diffusion extracellular to periplasm, no gene assigned.
- ATP [cytosol] + Ferrichrome [periplasm] + Water [cytosol] -> ADP [cytosol] + Ferrichrome [cytosol] + proton [cytosol] + hydrogenphosphate [cytosol]. Ferrichrome transport via ABC module, periplasmatic (EC 3.6.3.34), no gene assigned.
- Folate [cytosol] -> Folate [periplasm]. Folate secretion, periplasmatic, no gene assigned.
- Folate [extracellular space] <-> Folate [periplasm]. Folate diffusion extracellular to periplasm, no gene assigned.
- Formate [extracellular space] <-> Formate [periplasm]. Formate diffusion extracellular to periplasm, no gene assigned.
- Formate [periplasm] + proton [periplasm] <-> Formate [cytosol] + proton [cytosol]. formate transport in via proton symport, periplasmatic, no gene assigned.
- D-Fructuronate [extracellular space] <-> D-Fructuronate [periplasm]. D-Fructuronate diffusion extracellular to periplasm, no gene assigned.
- D-Fructuronate [periplasm] + proton [periplasm] <-> D-Fructuronate [cytosol] + proton [cytosol]. D-fructuronate transport via proton symport, reversible, periplasmatic, no gene assigned.
- D-Fructose [extracellular space] <-> D-Fructose [periplasm]. D-Fructose diffusion extracellular to periplasm, no gene assigned.
- D-Fructose [periplasm] + Phosphoenolpyruvate [cytosol] -> D-Fructose 1-phosphate [cytosol] + Pyruvate [cytosol]. D-fructose transport via PEP:Pyr PTS, periplasmatic, no gene assigned.
- L-Fucose 1-phosphate [extracellular space] <-> L-Fucose 1-phosphate [periplasm]. L-Fucose 1-phosphate diffusion extracellular to periplasm, no gene assigned.
- L-Fucose 1-phosphate [periplasm] + 2 hydrogenphosphate [cytosol] <-> L-Fucose 1-phosphate [cytosol] + 2 hydrogenphosphate [periplasm]. Fucose 1-phosphate transport via phosphate antiport, periplasmatic, no gene assigned.
- Fumarate [extracellular space] <-> Fumarate [periplasm]. Fumarate diffusion extracellular to periplasm, no gene assigned.
- Fumarate [periplasm] + 2 proton [periplasm] -> Fumarate [cytosol] + 2 proton [cytosol]. Fumarate transport via proton symport (2 H), periplasmatic, no gene assigned.
- Fumarate [cytosol] <-> Fumarate [periplasm]. Fumarate transport via diffusion, periplasmatic, no gene assigned.
- Fumarate [periplasm] + proton [periplasm] -> Fumarate [cytosol] + proton [cytosol]. fumarate irreversible transport via symport, periplasmatic, no gene assigned.
- fluvstatin-glucuronide [extracellular space] <-> fluvstatin-glucuronide [periplasm]. fluvstatin-glucuronide diffusion extracellular to periplasm, no gene assigned.
- fluvstatin-glucuronide [periplasm] + proton [periplasm] -> fluvstatin-glucuronide [cytosol] + proton [cytosol]. Glucuronate transport in via proton symport fluvstatin-glucuronide, periplasmatic, no gene assigned.
- des-isopropyl-dihydro-fluvastatin-tetranor-glucuronide [extracellular space] <-> des-isopropyl-dihydro-fluvastatin-tetranor-glucuronide [periplasm]. des-isopropyl-dihydro-fluvastatin-tetranor-glucuronide diffusion extracellular to periplasm, no gene assigned.
- des-isopropyl-dihydro-fluvastatin-tetranor-glucuronide [periplasm] + proton [periplasm] -> des-isopropyl-dihydro-fluvastatin-tetranor-glucuronide [cytosol] + proton [cytosol]. Glucuronate transport in via proton symport des-isopropyl-dihydro-fluvastatin-tetranor-glucuronide, periplasmatic, no gene assigned.
- des-isopropyl-dihydro-fluvastatin-tetranor [cytosol] -> des-isopropyl-dihydro-fluvastatin-tetranor [periplasm]. beta-glucuronidase reaction product export des-isopropyl-dihydro-fluvastatin-tetranor, periplasmatic, no gene assigned.
- des-isopropyl-dihydro-fluvastatin-tetranor [extracellular space] <-> des-isopropyl-dihydro-fluvastatin-tetranor [periplasm]. des-isopropyl-dihydro-fluvastatin-tetranor diffusion extracellular to periplasm, no gene assigned.
- fluvastatin [cytosol] -> fluvastatin [periplasm]. beta-glucuronidase reaction product export fluvastatin, periplasmatic, no gene assigned.
- fluvastatin [extracellular space] <-> fluvastatin [periplasm]. fluvastatin diffusion extracellular to periplasm, no gene assigned.
- D-Glucose 6-phosphate [extracellular space] <-> D-Glucose 6-phosphate [periplasm]. D-Glucose 6-phosphate diffusion extracellular to periplasm, no gene assigned.
- D-Glucose 6-phosphate [periplasm] + 2 hydrogenphosphate [cytosol] -> D-Glucose 6-phosphate [cytosol] + 2 hydrogenphosphate [periplasm]. Glucose-6-phosphate transport via phosphate antiport, periplasmatic, no gene assigned.
- D-Galactonate [extracellular space] <-> D-Galactonate [periplasm]. D-Galactonate diffusion extracellular to periplasm, no gene assigned.
- D-Galactonate [periplasm] + proton [periplasm] <-> D-Galactonate [cytosol] + proton [cytosol]. D-galactonate transport via proton symport, reversible, periplasmatic, no gene assigned.
- D-Galactarate [extracellular space] <-> D-Galactarate [periplasm]. D-Galactarate diffusion extracellular to periplasm, no gene assigned.
- D-Galactarate [periplasm] + proton [periplasm] <-> D-Galactarate [cytosol] + proton [cytosol]. galactarate transport in via proton symport, periplasmatic, no gene assigned.
- galactitol [extracellular space] <-> galactitol [periplasm]. galactitol diffusion extracellular to periplasm, no gene assigned.
- galactitol [periplasm] + Phosphoenolpyruvate [cytosol] -> Galactitol 1-phosphate [cytosol] + Pyruvate [cytosol]. Galactitol transport via PEP:Pyr PTS, periplasmatic, no gene assigned.
- D-Galacturonate [cytosol] + proton [cytosol] <-> D-Galacturonate [periplasm] + proton [periplasm]. galacturonate transport in via proton symport, periplasmatic, no gene assigned.
- D-Galacturonate [extracellular space] <-> D-Galacturonate [periplasm]. D-Galacturonate diffusion extracellular to periplasm, no gene assigned.
- D-Galactose [extracellular space] <-> D-Galactose [periplasm]. D-Galactose diffusion extracellular to periplasm, no gene assigned.
- ATP [cytosol] + D-Galactose [periplasm] + Water [cytosol] -> ADP [cytosol] + D-Galactose [cytosol] + proton [cytosol] + hydrogenphosphate [cytosol]. D-galactose transport via ABC system, periplasmatic (EC 3.6.3.17), no gene assigned.
- D-Galactose [periplasm] <-> D-Galactose [cytosol]. Galactose Transport (Uniport), periplasmatic, no gene assigned.
- D-Galactose [periplasm] + 2 proton [periplasm] -> D-Galactose [cytosol] + 2 proton [cytosol]. D-Galactose Transport via Proton Symport, periplasmatic, no gene assigned.
- D-Glucosamine [extracellular space] <-> D-Glucosamine [periplasm]. D-Glucosamine diffusion extracellular to periplasm, no gene assigned.
- D-Glucosamine [periplasm] + Phosphoenolpyruvate [cytosol] -> D-Glucosamine 6-phosphate [cytosol] + Pyruvate [cytosol]. D-glucosamine transport via PEP:Pyr PTS, periplasmatic, no gene assigned.
- gamma-butyrobetaine [cytosol] -> gamma-butyrobetaine [periplasm]. gamma-butyrobetaine transport, periplasmatic, no gene assigned.
- glycocholate [extracellular space] <-> glycocholate [periplasm]. Glycocholate diffusion extracellular to periplasm, no gene assigned.
- glucuronide-conjugate of 3-methoxy-acetaminophen [extracellular space] <-> glucuronide-conjugate of 3-methoxy-acetaminophen [periplasm]. glucuronide-conjugate of 3-methoxy-acetaminophen diffusion extracellular to periplasm, no gene assigned.
- glucuronide-conjugate of 3-methoxy-acetaminophen [periplasm] + proton [periplasm] -> glucuronide-conjugate of 3-methoxy-acetaminophen [cytosol] + proton [cytosol]. Glucuronate transport in via proton symport glucuronide-conjugate of 3-methoxy-acetaminophen, periplasmatic, no gene assigned.
- D-gluconate [extracellular space] <-> D-gluconate [periplasm]. D-gluconate diffusion extracellular to periplasm, no gene assigned.
- D-gluconate [periplasm] + proton [periplasm] <-> D-gluconate [cytosol] + proton [cytosol]. D-gluconate transport via proton symport, reversible, periplasmatic, no gene assigned.
- D-glucarate(2-) [extracellular space] <-> D-glucarate(2-) [periplasm]. D-glucarate(2-) diffusion extracellular to periplasm, no gene assigned.
- D-glucarate(2-) [periplasm] + proton [periplasm] <-> D-glucarate(2-) [cytosol] + proton [cytosol]. glucarate transport in via proton symport, periplasmatic, no gene assigned.
- D-glucuronate [extracellular space] <-> D-glucuronate [periplasm]. D-glucuronate diffusion extracellular to periplasm, no gene assigned.
- D-glucuronate [periplasm] + proton [periplasm] <-> D-glucuronate [cytosol] + proton [cytosol]. glucuronate transport in via proton symport, periplasmatic, no gene assigned.
- D-glucose [extracellular space] <-> D-glucose [periplasm]. D-glucose diffusion extracellular to periplasm, no gene assigned.
- ATP [cytosol] + D-glucose [periplasm] + Water [cytosol] -> ADP [cytosol] + D-glucose [cytosol] + proton [cytosol] + hydrogenphosphate [cytosol]. D-glucose transport via ABC system, periplasmatic (EC 3.6.3.17), no gene assigned.
- D-glucose [periplasm] + Phosphoenolpyruvate [cytosol] -> D-Glucose 6-phosphate [cytosol] + Pyruvate [cytosol]. D-glucose transport via PEP:Pyr PTS, periplasmatic, no gene assigned.
- L-glutamine [extracellular space] <-> L-glutamine [periplasm]. L-glutamine diffusion extracellular to periplasm, no gene assigned.
- ATP [cytosol] + L-glutamine [periplasm] + Water [cytosol] -> ADP [cytosol] + L-glutamine [cytosol] + proton [cytosol] + hydrogenphosphate [cytosol]. L-glutamine transport via ABC system, periplasmatic (EC 3.6.3.21), no gene assigned.
- L-glutamine [periplasm] + proton [periplasm] <-> L-glutamine [cytosol] + proton [cytosol]. L-glutamine reversible transport via proton symport, periplasmatic, no gene assigned.
- Galantamine Glucuronide [extracellular space] <-> Galantamine Glucuronide [periplasm]. Galantamine Glucuronide diffusion extracellular to periplasm, no gene assigned.
- Galantamine Glucuronide [periplasm] + proton [periplasm] -> Galantamine Glucuronide [cytosol] + proton [cytosol]. Glucuronate transport in via proton symport Galantamine Glucuronide, periplasmatic, no gene assigned.
- Galantamine [cytosol] -> Galantamine [periplasm]. beta-glucuronidase reaction product export Galantamine, periplasmatic, no gene assigned.
- Galantamine [extracellular space] <-> Galantamine [periplasm]. Galantamine diffusion extracellular to periplasm, no gene assigned.
- L-glutamate [extracellular space] <-> L-glutamate [periplasm]. L-glutamate diffusion extracellular to periplasm, no gene assigned.
- ATP [cytosol] + L-glutamate [periplasm] + Water [cytosol] -> ADP [cytosol] + L-glutamate [cytosol] + proton [cytosol] + hydrogenphosphate [cytosol]. L-glutamate transport via ABC system, periplasmatic (EC 3.6.3.21), no gene assigned.
- L-glutamate [periplasm] + proton [periplasm] -> L-glutamate [cytosol] + proton [cytosol]. L-glutamate transport in via proton symport, periplasmatic, no gene assigned.
- L-glutamate [periplasm] + Sodium [periplasm] -> L-glutamate [cytosol] + Sodium [cytosol]. Major Facilitator (Mfs) Tcdb:2.A.18.6.3, periplasmatic, no gene assigned.
- Glycyl-L-asparagine [extracellular space] <-> Glycyl-L-asparagine [periplasm]. Glycyl-L-asparagine diffusion extracellular to periplasm, no gene assigned.
- ATP [cytosol] + Glycyl-L-asparagine [periplasm] + Water [cytosol] -> ADP [cytosol] + Glycyl-L-asparagine [cytosol] + proton [cytosol] + hydrogenphosphate [cytosol]. Glycyl-L-asparagine transport via ABC system, periplasmatic, no gene assigned.
- Glycyl-L-aspartate [extracellular space] <-> Glycyl-L-aspartate [periplasm]. Glycyl-L-aspartate diffusion extracellular to periplasm, no gene assigned.
- ATP [cytosol] + Glycyl-L-aspartate [periplasm] + Water [cytosol] -> ADP [cytosol] + Glycyl-L-aspartate [cytosol] + proton [cytosol] + hydrogenphosphate [cytosol]. Glycyl-L-aspartate transport via ABC system, periplasmatic, no gene assigned.
- glycine betaine [extracellular space] <-> glycine betaine [periplasm]. glycine betaine diffusion extracellular to periplasm, no gene assigned.
- ATP [cytosol] + glycine betaine [periplasm] + Water [cytosol] -> ADP [cytosol] + glycine betaine [cytosol] + proton [cytosol] + hydrogenphosphate [cytosol]. Glycine betaine transport via ABC system, periplasmatic, no gene assigned.